One subsystem of cleanWorkspace (franciscozorrilla/Chalmers-iGEM2018), a genome-scale metabolic model of an organism or community that the file does not name: 8 reactions and 5 genes.

reaction | equation | compartment | EC | gene rule | PMID
4-hydroxy-L-threonine synthase | 4-(phosphonooxy)-L-threonine + H2O -> 4-hydroxy-L-threonine + phosphate | system | 4.2.3.1 | KQC45228.1 | -
phosphoserine transaminase | 3-phospho-hydroxypyruvate + L-glutamate -> 2-oxoglutarate + 3-phospho-serine | system | 2.6.1.52 | KQC40978.1 | -
pyridoxamine 5'-phosphate oxidase | H2O + oxygen + pyridoxamine 5'-phosphate -> ammonium + hydrogen peroxide + pyridoxal 5'-phosphate | system | 1.4.3.5 | KQC45451.1 | -
pyridoxine 5'-phosphate oxidase | oxygen + pyridoxine 5'-phosphate <-> hydrogen peroxide + pyridoxal 5'-phosphate | system | 1.4.3.5 | KQC45451.1 | -
pyridoxine oxidase | oxygen + pyridoxine -> hydrogen peroxide + pyridoxal | system | 1.4.3.5 | KQC45451.1 | -
pyridoxal oxidase | ammonium + 2 H2O + 0.5 oxygen + pyridoxal -> 2 hydrogen peroxide + pyridoxamine | system | 1.4.3.5 | KQC45451.1 | -
threonine synthase | H2O + O-phospho-L-homoserine -> L-threonine + phosphate | system | 4.2.3.1 | KQC45228.1 | -
pyridoxine kinase | ATP + pyridoxine -> ADP + H+ + pyridoxine 5'-phosphate | system | 2.7.1.35 | KQC41328.1 or KQC44286.1 | -

Genes: KQC45228.1, KQC40978.1, KQC45451.1, KQC41328.1, KQC44286.1

Subsystem: Vitamin B6 metabolism